Histidine metabolism in an organism or community that the file does not name
Subsystem of bin25.mdl (vicru93/Community-scale-metabolic-modelling-in-AD), a genome-scale metabolic model of an organism or community that the file does not name. It holds 10 reactions and 2 genes.
The model file names no subsystems; reactions are grouped by the subsystem or pathway that their identifiers have in BiGG, VMH, KEGG or MetaCyc, so a group may be only a fragment of its pathway.

1. 1-(5-phospho-D-ribosyl)-ATP:diphosphate phospho-alpha-D-ribosyl-transferase (rxn00789_c0), EC 2.4.2.17
   ATP + PRPP => Phosphoribosyl-ATP + PPi + H+  (cytosol)

2. Phosphoribosyl-ATP pyrophosphohydrolase (rxn02834_c0), EC 3.6.1.31
   H2O + Phosphoribosyl-ATP => PPi + 2 H+ + Phosphoribosyl-AMP  (cytosol)

3. 1-(5-phospho-D-ribosyl)-AMP 1,6-hydrolase (rxn02835_c0), EC 3.5.4.19
   Phosphoribosyl-AMP + H2O => phosphoribosylformiminoaicar-phosphate  (cytosol)

4. N-(5'-Phospho-D-ribosylformimino)-5-amino-1- (5''-phospho-D-ribosyl)-4-imidazolecarboxamide ketol-isomerase (rxn03175_c0), EC 5.3.1.16
   H+ + phosphoribosylformiminoaicar-phosphate => phosphoribulosylformimino-AICAR-phosphate  (cytosol)

5. Imidazole-glycerol-3-phosphate synthase (rxn03135_c0), EC 4.3.2.10, 2.4.2.-, 4.1.3.-
   L-Glutamine + phosphoribulosylformimino-AICAR-phosphate => D-erythro-imidazol-glycerol-phosphate + AICAR + L-Glutamate + 2 H+  (cytosol)

6. 5-Amino-2-oxopentanoate:2-oxoglutarate aminotransferase (rxn02320_c0), EC 2.6.1.9
   imidazole acetol-phosphate + L-Glutamate => 2-Oxoglutarate + L-histidinol-phosphate  (cytosol)

7. L-Histidinol-phosphate phosphohydrolase (rxn02160_c0), EC 3.1.3.15
   H2O + L-histidinol-phosphate => Phosphate + L-Histidinol  (cytosol)
   Genes: bin25_IDBA_re-assembly_contigs.fa_assembly.RAST.CDS.1200 and bin25_IDBA_re-assembly_contigs.fa_assembly.RAST.CDS.1200_mRNA

8. L-Histidinol:NAD+ oxidoreductase (rxn02159_c0), EC 1.1.1.23
   NAD + L-Histidinol => L-Histidinal + NADH + H+  (cytosol)

9. L-Histidinal:NAD+ oxidoreductase (rxn00863_c0), EC 1.1.1.23
   H2O + NAD + L-Histidinal => NADH + 2 H+ + L-Histidine  (cytosol)

10. D-erythro-1-(Imidazol-4-yl)glycerol 3-phosphate hydro-lyase (rxn02473_c0), EC 4.2.1.19
   D-erythro-imidazol-glycerol-phosphate => H2O + imidazole acetol-phosphate  (cytosol)

Genes: bin25_IDBA_re-assembly_contigs.fa_assembly.RAST.CDS.1200, bin25_IDBA_re-assembly_contigs.fa_assembly.RAST.CDS.1200_mRNA